One subsystem of SRR9206471.asm1 (Gibbons-Lab/2021_microbiome_course_data), a genome-scale metabolic model of an organism or community that the file does not name: 37 reactions and 16 genes.
The model file names no subsystems; reactions are grouped by the subsystem or pathway that their identifiers have in BiGG, VMH, KEGG or MetaCyc, so a group may be only a fragment of its pathway.

1. D-alanine-D-alanine dipeptidase, EC 3.4.13.22
   D-Alanyl-D-alanine + H2O -> 2 D-Alanine  (cytosol)
   Genes: k141_32_23
   Rhea 20661, 20662; KEGG R07651; MetaNetX MNXR95675

2. L-alanyl-gamma-glutamate epimerase, EC 5.1.1.20
   L-alanine-D-glutamate <-> L-alanine-L-glutamate  (cytosol)
   Rhea 28394, 28395; KEGG R10938; MetaNetX MNXR95690

3. L-alanyl-gamma-L-glutamate peptidase, EC 3.4.13.18
   L-alanine-L-glutamate + H2O -> L-Alanine + L-Glutamate  (cytosol)
   Genes: k141_129_30
   Rhea 29335, 29336; MetaNetX MNXR101011

4. Murein D,D-endopeptidase (murein3px4p) (periplasm)
   H2O + Two disacharide linked murein units, tripeptide crosslinked tetrapeptide (A2pm->D-ala) (middle of chain) -> Two linked disacharide tetrapeptide and tripeptide murein units (uncrosslinked, middle of chain)  (periplasm)
   Genes: k141_135_74 or k141_72_24 or k141_83_35
   MetaNetX MNXR101435

5. Murein lytic transglycosylase (murein4p3p) (periplasm)
   Two linked disacharide tetrapeptide and tripeptide murein units (uncrosslinked, middle of chain) -> N-Acetyl-D-glucosamine(anhydrous)N-Acetylmuramyl-tripeptide + N-Acetyl-D-glucosamine(anhydrous)N-Acetylmuramyl-tetrapeptide  (periplasm)
   Genes: k141_103_58 or k141_145_11 or k141_155_67
   MetaNetX MNXR143246

6. N-Acetyl-D-glucosamine(anhydrous)N-Acetylmuramyl-tripeptide amidase (periplasm)
   N-Acetyl-D-glucosamine(anhydrous)N-Acetylmuramyl-tripeptide + H2O -> L-alanine-D-glutamate-meso-2,6-diaminoheptanedioate + N-Acetyl-D-glucosamine(anhydrous)N-Acetylmuramic acid  (periplasm)
   Genes: k141_27_190
   MetaNetX MNXR95543

7. Tripeptide (LalaDgluMdap) transport via ABC system (periplasm)
   L-alanine-D-glutamate-meso-2,6-diaminoheptanedioate [periplasm] + ATP [cytosol] + H2O [cytosol] -> L-alanine-D-glutamate-meso-2,6-diaminoheptanedioate [cytosol] + ADP [cytosol] + H+ [cytosol] + Phosphate [cytosol]
   Genes: k141_98_25
   MetaNetX MNXR94970

8. UDP-N-acetylmuramate:L-alanyl-gamma-D-glutamyl-meso-diaminopimelate ligase
   L-alanine-D-glutamate-meso-2,6-diaminoheptanedioate + ATP + UDP-N-acetylmuramate -> ADP + H+ + Phosphate + UDP-N-acetylmuramoyl-L-alanyl-D-gamma-glutamyl-meso-2,6-diaminopimelate  (cytosol)
   Genes: k141_37_156
   MetaNetX MNXR143440

9. GlcNAc-anhMurNAc transport in via proton symport (periplasm)
   N-Acetyl-D-glucosamine(anhydrous)N-Acetylmuramic acid [periplasm] + H+ [periplasm] -> N-Acetyl-D-glucosamine(anhydrous)N-Acetylmuramic acid [cytosol] + H+ [cytosol]
   Genes: k141_132_17
   MetaNetX MNXR95555

10. N-Acetyl-D-glucosamine(anhydrous)N-Acetylmuramyl beta -1,4-N-acetylglucosaminidase
   N-Acetyl-D-glucosamine(anhydrous)N-Acetylmuramic acid + H2O -> N-Acetyl-D-glucosamine + 1,6-anhydrous-N-Acetylmuramate  (cytosol)
   Genes: k141_135_16
   MetaNetX MNXR95550

11. N-acetylglucosamine kinase, EC 2.7.1.59
   N-Acetyl-D-glucosamine + ATP -> N-Acetyl-D-glucosamine 6-phosphate + ADP + H+  (cytosol)
   Rhea 17417, 17418; KEGG R01201; MetaNetX MNXR95249

12. 1,6-anhydrous-N-Acetylmuramate kinase
   1,6-anhydrous-N-Acetylmuramate + ATP + H2O -> N-acetylmuramate 6-phosphate + ADP + H+  (cytosol)
   MetaNetX MNXR95840

13. GlcNAc-anhMurNAc tripeptide transport in via proton symport (periplasm)
   N-Acetyl-D-glucosamine(anhydrous)N-Acetylmuramyl-tripeptide [periplasm] + H+ [periplasm] -> N-Acetyl-D-glucosamine(anhydrous)N-Acetylmuramyl-tripeptide [cytosol] + H+ [cytosol]
   Genes: k141_132_17
   MetaNetX MNXR95545

14. N-Acetyl-D-glucosamine(anhydrous)N-Acetylmuramyl-tripeptide amidase
   N-Acetyl-D-glucosamine(anhydrous)N-Acetylmuramyl-tripeptide + H2O -> L-alanine-D-glutamate-meso-2,6-diaminoheptanedioate + N-Acetyl-D-glucosamine(anhydrous)N-Acetylmuramic acid  (cytosol)
   Genes: k141_27_190
   MetaNetX MNXR95543

15. N-Acetyl-D-glucosamine(anhydrous)N-Acetylmuramyl-tripeptide beta -1,4-N-acetylglucosaminidase
   N-Acetyl-D-glucosamine(anhydrous)N-Acetylmuramyl-tripeptide + H2O -> N-Acetyl-D-glucosamine + 1,6-anhydrous-N-Acetylmuramyl-tripeptide  (cytosol)
   Genes: k141_135_16
   MetaNetX MNXR95544

16. Anhydrous-N-Acetylmuramyl-tripeptide amidase
   1,6-anhydrous-N-Acetylmuramyl-tripeptide + H2O -> L-alanine-D-glutamate-meso-2,6-diaminoheptanedioate + 1,6-anhydrous-N-Acetylmuramate  (cytosol)
   Genes: k141_27_190
   MetaNetX MNXR95792

17. N-Acetyl-D-glucosamine(anhydrous)N-Acetylmuramyl-tetrapeptide amidase (periplasm)
   N-Acetyl-D-glucosamine(anhydrous)N-Acetylmuramyl-tetrapeptide + H2O -> L-alanine-D-glutamate-meso-2,6-diaminoheptanedioate-D-alanine + N-Acetyl-D-glucosamine(anhydrous)N-Acetylmuramic acid  (periplasm)
   Genes: k141_27_190
   MetaNetX MNXR95546

18. Tetrapeptide L,D-carboxypeptidase (periplasm)
   L-alanine-D-glutamate-meso-2,6-diaminoheptanedioate-D-alanine + H2O -> L-alanine-D-glutamate-meso-2,6-diaminoheptanedioate + D-Alanine  (periplasm)
   Genes: k141_83_35
   MetaNetX MNXR95049

19. Tetrapeptide (LalaDgluMdapDala) transport via ABC system (periplasm)
   L-alanine-D-glutamate-meso-2,6-diaminoheptanedioate-D-alanine [periplasm] + ATP [cytosol] + H2O [cytosol] -> L-alanine-D-glutamate-meso-2,6-diaminoheptanedioate-D-alanine [cytosol] + ADP [cytosol] + H+ [cytosol] + Phosphate [cytosol]
   Genes: k141_98_25
   MetaNetX MNXR95050

20. Tetrapeptide L,D-carboxypeptidase
   L-alanine-D-glutamate-meso-2,6-diaminoheptanedioate-D-alanine + H2O -> L-alanine-D-glutamate-meso-2,6-diaminoheptanedioate + D-Alanine  (cytosol)
   Genes: k141_8_20
   MetaNetX MNXR95049

21. UDP-N-acetylmuramate:L-alanyl-gamma-D-glutamyl-meso-diaminopimelate-D-alanine ligase
   L-alanine-D-glutamate-meso-2,6-diaminoheptanedioate-D-alanine + ATP + UDP-N-acetylmuramate -> ADP + H+ + Phosphate + UDP-N-acetylmuramoyl-L-alanyl-D-gamma-glutamyl-meso-2,6-diaminopimelate-D-alanine  (cytosol)
   Genes: k141_37_156
   MetaNetX MNXR143441

22. UDP-N-acetylmuramoyl-L-alanyl-D-gamma-glutamyl-meso-2,6-diaminopimelate-D-alanine L,D-carboxypeptidase
   H2O + UDP-N-acetylmuramoyl-L-alanyl-D-gamma-glutamyl-meso-2,6-diaminopimelate-D-alanine -> D-Alanine + UDP-N-acetylmuramoyl-L-alanyl-D-gamma-glutamyl-meso-2,6-diaminopimelate  (cytosol)
   Genes: k141_8_20
   MetaNetX MNXR105116

23. N-Acetyl-D-glucosamine(anhydrous)N-Acetylmuramyl-tetrapeptide L,D-carboxypeptidase (periplasmic)
   N-Acetyl-D-glucosamine(anhydrous)N-Acetylmuramyl-tetrapeptide + H2O -> D-Alanine + N-Acetyl-D-glucosamine(anhydrous)N-Acetylmuramyl-tripeptide  (periplasm)
   Genes: k141_83_35
   MetaNetX MNXR95547

24. GlcNAc-anhMurNAc tetrapeptide transport in via proton symport (periplasm)
   N-Acetyl-D-glucosamine(anhydrous)N-Acetylmuramyl-tetrapeptide [periplasm] + H+ [periplasm] -> N-Acetyl-D-glucosamine(anhydrous)N-Acetylmuramyl-tetrapeptide [cytosol] + H+ [cytosol]
   Genes: k141_132_17
   MetaNetX MNXR95549

25. N-Acetyl-D-glucosamine(anhydrous)N-Acetylmuramyl-tetrapeptide amidase
   N-Acetyl-D-glucosamine(anhydrous)N-Acetylmuramyl-tetrapeptide + H2O -> L-alanine-D-glutamate-meso-2,6-diaminoheptanedioate-D-alanine + N-Acetyl-D-glucosamine(anhydrous)N-Acetylmuramic acid  (cytosol)
   Genes: k141_27_190
   MetaNetX MNXR95546

26. N-Acetyl-D-glucosamine(anhydrous)N-Acetylmuramyl-tetrapeptide L,D-carboxypeptidase
   N-Acetyl-D-glucosamine(anhydrous)N-Acetylmuramyl-tetrapeptide + H2O -> D-Alanine + N-Acetyl-D-glucosamine(anhydrous)N-Acetylmuramyl-tripeptide  (cytosol)
   Genes: k141_8_20
   MetaNetX MNXR95547

27. N-Acetyl-D-glucosamine(anhydrous)N-Acetylmuramyl-tetrapeptide beta -1,4-N-acetylglucosaminidase
   N-Acetyl-D-glucosamine(anhydrous)N-Acetylmuramyl-tetrapeptide + H2O -> N-Acetyl-D-glucosamine + 1,6-anhydrous-N-Acetylmuramyl-tetrapeptide  (cytosol)
   Genes: k141_135_16
   MetaNetX MNXR95548

28. Anhydrous-N-Acetylmuramyl-tetrapeptide amidase
   1,6-anhydrous-N-Acetylmuramyl-tetrapeptide + H2O -> L-alanine-D-glutamate-meso-2,6-diaminoheptanedioate-D-alanine + 1,6-anhydrous-N-Acetylmuramate  (cytosol)
   Genes: k141_27_190
   MetaNetX MNXR95793

29. Anhydrous-N-Acetylmuramyl-tetrapeptide L,D-carboxypeptidase
   1,6-anhydrous-N-Acetylmuramyl-tetrapeptide + H2O -> D-Alanine + 1,6-anhydrous-N-Acetylmuramyl-tripeptide  (cytosol)
   Genes: k141_8_20
   MetaNetX MNXR95794

30. Murein D,D-endopeptidase (murein5px4p) (periplasm)
   H2O + Two disacharide linked murein units, pentapeptide crosslinked tetrapeptide (A2pm->D-ala) (middle of chain) -> Two linked disacharide pentapeptide and tetrapeptide murein units (uncrosslinked, middle of chain)  (periplasm)
   Genes: k141_135_74 or k141_72_24 or k141_83_35
   MetaNetX MNXR101436

31. Murein D,D-endopeptidase (murein4px4px4p) (periplasm)
   H2O + Three disacharide linked murein units (tetrapeptide crosslinked tetrapeptide (A2pm->D-ala) & tetrapeptide corsslinked tetrapeptide (A2pm->D-ala)) (middle of chain) -> Three disacharide linked murein units (tetrapeptide crosslinked tetrapeptide (A2pm->D-ala), one uncrosslinked tetrapaptide) (middle of chain)  (periplasm)
   Genes: k141_135_74 or k141_72_24 or k141_83_35
   MetaNetX MNXR143211

32. Murein lytic transglycosylase (murein4px4p4p) (periplasm)
   Three disacharide linked murein units (tetrapeptide crosslinked tetrapeptide (A2pm->D-ala), one uncrosslinked tetrapaptide) (middle of chain) -> N-Acetyl-D-glucosamine(anhydrous)N-Acetylmuramyl-tetrapeptide + Two disacharide linked murein units, tetrapeptide corsslinked tetrapeptide (A2pm->D-ala) (middle of chain)  (periplasm)
   Genes: k141_103_58 or k141_145_11 or k141_155_67
   MetaNetX MNXR143248

33. Murein D,D-endopeptidase (murein4px4p) (periplasm)
   H2O + Two disacharide linked murein units, tetrapeptide corsslinked tetrapeptide (A2pm->D-ala) (middle of chain) -> Two linked disacharide tetrapeptide murein units (uncrosslinked, middle of chain)  (periplasm)
   Genes: k141_135_74 or k141_72_24 or k141_83_35
   MetaNetX MNXR143210

34. Murein lytic transglycosylase (murein4p4p) (periplasm)
   Two linked disacharide tetrapeptide murein units (uncrosslinked, middle of chain) -> 2 N-Acetyl-D-glucosamine(anhydrous)N-Acetylmuramyl-tetrapeptide  (periplasm)
   Genes: k141_103_58 or k141_145_11 or k141_155_67
   MetaNetX MNXR143245

35. Murein L,D-endopeptidase (murein3px3p) (periplasm)
   H2O + Two disacharide linked murein units, tripeptide crosslinked tripeptide (A2pm->A2pm) (middle of chain) -> Two linked disacharide tripeptide murein units (uncrosslinked, middle of chain)  (periplasm)
   Genes: k141_121_20 or k141_135_74 or k141_27_4
   MetaNetX MNXR143242

36. Murein lytic transglycosylase (murein3p3p) (periplasm)
   Two linked disacharide tripeptide murein units (uncrosslinked, middle of chain) -> 2 N-Acetyl-D-glucosamine(anhydrous)N-Acetylmuramyl-tripeptide  (periplasm)
   Genes: k141_103_58 or k141_145_11 or k141_155_67
   MetaNetX MNXR143247

37. Murein L,D-endopeptidase (murein5px3p) (periplasm)
   H2O + Two disacharide linked murein units, pentapeptide corsslinked tripeptide (A2pm->A2pm) (middle of chain) -> Two linked disacharide pentapeptide and tripeptide murein units (uncrosslinked, middle of chain)  (periplasm)
   Genes: k141_121_20 or k141_135_74 or k141_27_4
   MetaNetX MNXR143243

Subsystem: Murein Recycling